# Cardiolipin Biosynthesis CL(10:0/10:0/15:0/16:0) (SMP0175432, PW177124)

Organism: Homo sapiens
Category: Metabolic

## Reactions among these elements
1. Dihydroxyacetone phosphate + NADH => Glycerol 3-phosphate + NAD; enzyme: Glycerol-3-phosphate dehydrogenase [NAD(+)], cytoplasmic (GPD1)
2. Decanoyl-CoA + Glycerol 3-phosphate => Coenzyme A + LysoPA(10:0/0:0); enzyme: Glycerol-3-phosphate acyltransferase (GPAM), glycerol-3-phosphate acyltransferase
3. LysoPA(10:0/0:0) + Decanoyl-CoA => Coenzyme A + PA(10:0/10:0); enzyme: 1-Acyl-sn-glycerol-3-phosphate acyltransferase epsilon

## Proteins
Glycerol-3-phosphate dehydrogenase [NAD(+)], cytoplasmic (GPD1, P21695); 1-Acyl-sn-glycerol-3-phosphate acyltransferase epsilon (AGPAT5, Q9NUQ2); Phosphatidate cytidylyltransferase 2 (CDS2, O95674); CDP-diacylglycerol--glycerol-3-phosphate 3-phosphatidyltransferase, mitochondrial (PGS1, Q32NB8); Phosphatidylglycerophosphatase and protein-tyrosine phosphatase 1 (PTPMT1, Q8WUK0); Cardiolipin synthase (CRLS1, Q9UJA2); Glycerol-3-phosphate acyltransferase

## Genes in the diagram
GPAM

## Metabolites
CDP-DG(10:0/10:0); CDP-DG(15:0/16:0); Coenzyme A; Cytidine monophosphate; Cytidine triphosphate; Decanoyl-CoA; Dihydroxyacetone phosphate; Glycerol 3-phosphate; Hydrogen Ion; LysoPA(10:0/0:0); NAD; NADH; PA(10:0/10:0); PG(16:0/16:0); PGP(10:0/10:0); Phosphate; Pyrophosphate; Water

## Description
Cardiolipin (CL) is an important component of the inner mitochondrial membrane where it constitutes about 20% of the total lipid composition. It is essential for the optimal function of numerous enzymes that are involved in mitochondrial energy metabolism (Wikipedia). Cardiolipin biosynthesis occurs mainly in the mitochondria, but there also exists an alternative synthesis route for CDP-diacylglycerol that takes place in the endoplasmic reticulum. This second route may supplement this pathway. All membrane-localized enzymes are coloured dark green in the image. First, dihydroxyacetone phosphate (or glycerone phosphate) from glycolysis is used by the cytosolic enzyme glycerol-3-phosphate dehydrogenase [NAD(+)] to synthesize sn-glycerol 3-phosphate. Second, the mitochondrial outer membrane enzyme glycerol-3-phosphate acyltransferase esterifies an acyl-group to the sn-1 position of sn-glycerol 3-phosphate to form 1-acyl-sn-glycerol 3-phosphate (lysophosphatidic acid or LPA). Third, the enzyme 1-acyl-sn-glycerol-3-phosphate acyltransferase converts LPA into phosphatidic acid (PA or 1,2-diacyl-sn-glycerol 3-phosphate) by esterifying an acyl-group to the sn-2 position of the glycerol backbone. PA is then transferred to the inner mitochondrial membrane to continue cardiolipin synthesis. Fourth, magnesium-dependent phosphatidate cytidylyltransferase catalyzes the conversion of PA into CDP-diacylglycerol. Fifth, CDP-diacylglycerol--glycerol-3-phosphate 3-phosphatidyltransferase synthesizes phosphatidylglycerophosphate (PGP). Sixth, phosphatidylglycerophosphatase and protein-tyrosine phosphatase dephosphorylates PGP to form phosphatidylglycerol (PG). Last, cardiolipin synthase catalyzes the synthesis of cardiolipin by transferring a phosphatidyl group from a second CDP-diacylglycerol to PG. It requires a divalent metal cation cofactor.

## References
PMID 16678169, PMID 21173190, PMID 22409430, PMID 16460752, PMID 24549054, PMID 7772607, PMID 14702039, PMID 17974005